Organism: Rattus norvegicus
Category: Metabolite Pathway / Metabolic
Propagated by homology from SMP0018376

Reactions among these elements
1. Dihydroxyacetone phosphate + NADH => Glycerol 3-phosphate + NAD; catalysed by Glycerol-3-phosphate dehydrogenase [NAD(+)], cytoplasmic
2. Stearoyl-CoA + Glycerol 3-phosphate => Coenzyme A + LysoPA(18:0/0:0); catalysed by Glycerol-3-phosphate acyltransferase (Gpat2), glycerol-3-phosphate acyltransferase
3. LysoPA(18:0/0:0) + Tetracosanoyl-CoA   => Coenzyme A + PA(18:0/24:0); catalysed by 1-Acyl-sn-glycerol-3-phosphate acyltransferase
4. PA(18:0/24:0) + Water => DG(18:0/24:0/0:0) + Phosphate; catalysed by Phosphatidate phosphatase
5. DG(18:0/24:0/0:0) + Palmitoleyl-CoA => TG(18:0/24:0/16:1(9Z)) + Coenzyme A; catalysed by Diacylglycerol O-acyltransferase

Proteins
Glycerol-3-phosphate dehydrogenase [NAD(+)], cytoplasmic (Gpd1, Q5I0F4)

Metabolites
Coenzyme A; DG(18:0/24:0/0:0); Dihydroxyacetone phosphate; Glycerol 3-phosphate; Hydrogen Ion; LysoPA(18:0/0:0); NAD; NADH; PA(18:0/24:0); Palmitoleyl-CoA; Phosphate; Stearoyl-CoA; Tetracosanoyl-CoA  ; TG(18:0/24:0/16:1(9Z)); Water

Summary
A triglyceride (TG, triacylglycerol, TAG, or triacylglyceride) is an ester derived from glycerol and three fatty acids. Triglycerides are the main constituents of body fat in humans and other animals, as well as vegetable fat. They are also present in the blood to enable the bidirectional transference of adipose fat and blood glucose from the liver, and are a major component of human skin oils. (Wikipedia) De novo biosynthesis of triglycerides is also known as the phosphatidic acid pathway, and it is mainly associated with the liver and adipose tissue. All membrane-localized enzymes are coloured dark green in the image. First, dihydroxyacetone phosphate (or glycerone phosphate) from glycolysis is used by the cytosolic enzyme glycerol-3-phosphate dehydrogenase [NAD(+)] to synthesize sn-glycerol 3-phosphate. Second, the mitochondrial outer membrane enzyme glycerol-3-phosphate acyltransferase esterifies an acyl-group to the sn-1 position of sn-glycerol 3-phosphate to form 1-acyl-sn-glycerol 3-phosphate (lysophosphatidic acid or LPA). The next three steps are localized to the endoplasmic reticulum membrane. The enzyme 1-acyl-sn-glycerol-3-phosphate acyltransferase converts LPA into phosphatidic acid (1,2-diacyl-sn-glycerol 3-phosphate) by esterifying an acyl-group to the sn-2 position of the glycerol backbone. Next, magnesium-dependent phosphatidate phosphatase catalyzes the conversion of phosphatidic acid into diacylglycerol. Last, the enzyme diacylglycerol O-acyltransferase synthesizes triacylglycerol from diacylglycerol and a fatty acyl-CoA.

References
PMID 15057822, PMID 22673903

Pathway: De Novo Triacylglycerol Biosynthesis TG(18:0/24:0/16:1(9Z)) (SMP0168547)